Reactions with no subsystem in an organism or community that the file does not name (part 144 of 494)
Subsystem of ME_matrix_GlcAer_WT (opencobra/cobratoolbox), a genome-scale metabolic model of an organism or community that the file does not name. It holds 61636 reactions.

- 1112 H2O + rib_70_elo1_b2251_8_cplx -> 1112 EF-G.GDP + 1112 EF-Tu.GDP + 40 ala1_tRNA + 24 ala2_tRNA + 88 arg1_tRNA + 8 argX_tRNA + 32 asn1_tRNA + 80 asp1_tRNA + 24 cysT_tRNA + 8 fmet_tRNA + 16 gln1_tRNA + 24 gln2_tRNA + 120 glu1_tRNA + 72 gly1_tRNA + 8 glyT_tRNA + 2224 H+ + 8 hisR_tRNA + 80 ile1_tRNA + 8 ile2_tRNA + 40 leu1_tRNA + 40 leu2_tRNA + 16 leuU_tRNA + 8 leuW_tRNA + 8 leuZ_tRNA + 56 lys1_tRNA + 16 met1_tRNA + 5600 mg2 + 32 phe1_tRNA + 2224 Phosphate + 8 pro1_tRNA + 24 pro2_tRNA + 8 proL_tRNA + rib_70_elo2_b2251_8_cplx + 8 ser2_tRNA + 8 ser3_tRNA + 8 serV_tRNA + 24 thr1_tRNA + 8 thr2_tRNA + 24 thr3_tRNA + 8 thrU_tRNA + 24 trpT_tRNA + 48 tyr1_tRNA + 40 val1_tRNA + 8 val2_tRNA + 16 val3_tRNA. tl_elo_b2251_8_rib2, no gene assigned.
- 4224 EF-G.GTP + 308 EF-Tu.GTP.ala1-tRNA + 242 EF-Tu.GTP.ala2-tRNA + 187 EF-Tu.GTP.arg1-tRNA + 22 EF-Tu.GTP.argU-tRNA + 22 EF-Tu.GTP.argX-tRNA + 121 EF-Tu.GTP.asn1-tRNA + 176 EF-Tu.GTP.asp1-tRNA + 44 EF-Tu.GTP.cysT-tRNA + 110 EF-Tu.GTP.gln1-tRNA + 88 EF-Tu.GTP.gln2-tRNA + 253 EF-Tu.GTP.glu1-tRNA + 231 EF-Tu.GTP.gly1-tRNA + 44 EF-Tu.GTP.glyT-tRNA + 22 EF-Tu.GTP.glyU-tRNA + 154 EF-Tu.GTP.hisR-tRNA + 319 EF-Tu.GTP.ile1-tRNA + 121 EF-Tu.GTP.leu1-tRNA + 77 EF-Tu.GTP.leu2-tRNA + 110 EF-Tu.GTP.leuU-tRNA + 22 EF-Tu.GTP.leuW-tRNA + 77 EF-Tu.GTP.leuZ-tRNA + 154 EF-Tu.GTP.lys1-tRNA + 110 EF-Tu.GTP.met1-tRNA + 121 EF-Tu.GTP.phe1-tRNA + 99 EF-Tu.GTP.pro1-tRNA + 33 EF-Tu.GTP.pro2-tRNA + 33 EF-Tu.GTP.proL-tRNA + 44 EF-Tu.GTP.proM-tRNA + 33 EF-Tu.GTP.ser1-tRNA + 11 EF-Tu.GTP.ser2-tRNA + 22 EF-Tu.GTP.ser3-tRNA + 55 EF-Tu.GTP.serT-tRNA + 44 EF-Tu.GTP.serV-tRNA + 132 EF-Tu.GTP.thr1-tRNA + 33 EF-Tu.GTP.thr2-tRNA + 99 EF-Tu.GTP.thr3-tRNA + 55 EF-Tu.GTP.thrU-tRNA + 66 EF-Tu.GTP.trpT-tRNA + 110 EF-Tu.GTP.tyr1-tRNA + 66 EF-Tu.GTP.val1-tRNA + 99 EF-Tu.GTP.val2-tRNA + 55 EF-Tu.GTP.val3-tRNA + 21120 mg2 + rib_ini_b2253_11 -> rib_70_elo1_b2253_11_cplx. tl_elo_b2253_11_rib1, no gene assigned.
- 4213 H2O + rib_70_elo1_b2253_11_cplx -> 4213 EF-G.GDP + 4213 EF-Tu.GDP + 308 ala1_tRNA + 242 ala2_tRNA + 187 arg1_tRNA + 22 argU_tRNA + 22 argX_tRNA + 121 asn1_tRNA + 176 asp1_tRNA + 44 cysT_tRNA + 11 fmet_tRNA + 110 gln1_tRNA + 77 gln2_tRNA + 253 glu1_tRNA + 231 gly1_tRNA + 44 glyT_tRNA + 22 glyU_tRNA + 8426 H+ + 154 hisR_tRNA + 319 ile1_tRNA + 121 leu1_tRNA + 77 leu2_tRNA + 110 leuU_tRNA + 22 leuW_tRNA + 77 leuZ_tRNA + 154 lys1_tRNA + 110 met1_tRNA + 21120 mg2 + 121 phe1_tRNA + 8426 Phosphate + 99 pro1_tRNA + 33 pro2_tRNA + 33 proL_tRNA + 44 proM_tRNA + rib_70_elo2_b2253_11_cplx + 33 ser1_tRNA + 11 ser2_tRNA + 22 ser3_tRNA + 55 serT_tRNA + 44 serV_tRNA + 132 thr1_tRNA + 33 thr2_tRNA + 99 thr3_tRNA + 55 thrU_tRNA + 66 trpT_tRNA + 110 tyr1_tRNA + 66 val1_tRNA + 99 val2_tRNA + 55 val3_tRNA. tl_elo_b2253_11_rib2, no gene assigned.
- 384 EF-G.GTP + 28 EF-Tu.GTP.ala1-tRNA + 22 EF-Tu.GTP.ala2-tRNA + 17 EF-Tu.GTP.arg1-tRNA + 2 EF-Tu.GTP.argU-tRNA + 2 EF-Tu.GTP.argX-tRNA + 11 EF-Tu.GTP.asn1-tRNA + 16 EF-Tu.GTP.asp1-tRNA + 4 EF-Tu.GTP.cysT-tRNA + 10 EF-Tu.GTP.gln1-tRNA + 8 EF-Tu.GTP.gln2-tRNA + 23 EF-Tu.GTP.glu1-tRNA + 21 EF-Tu.GTP.gly1-tRNA + 4 EF-Tu.GTP.glyT-tRNA + 2 EF-Tu.GTP.glyU-tRNA + 14 EF-Tu.GTP.hisR-tRNA + 29 EF-Tu.GTP.ile1-tRNA + 11 EF-Tu.GTP.leu1-tRNA + 7 EF-Tu.GTP.leu2-tRNA + 10 EF-Tu.GTP.leuU-tRNA + 2 EF-Tu.GTP.leuW-tRNA + 7 EF-Tu.GTP.leuZ-tRNA + 14 EF-Tu.GTP.lys1-tRNA + 10 EF-Tu.GTP.met1-tRNA + 11 EF-Tu.GTP.phe1-tRNA + 9 EF-Tu.GTP.pro1-tRNA + 3 EF-Tu.GTP.pro2-tRNA + 3 EF-Tu.GTP.proL-tRNA + 4 EF-Tu.GTP.proM-tRNA + 3 EF-Tu.GTP.ser1-tRNA + EF-Tu.GTP.ser2-tRNA + 2 EF-Tu.GTP.ser3-tRNA + 5 EF-Tu.GTP.serT-tRNA + 4 EF-Tu.GTP.serV-tRNA + 12 EF-Tu.GTP.thr1-tRNA + 3 EF-Tu.GTP.thr2-tRNA + 9 EF-Tu.GTP.thr3-tRNA + 5 EF-Tu.GTP.thrU-tRNA + 6 EF-Tu.GTP.trpT-tRNA + 10 EF-Tu.GTP.tyr1-tRNA + 6 EF-Tu.GTP.val1-tRNA + 9 EF-Tu.GTP.val2-tRNA + 5 EF-Tu.GTP.val3-tRNA + 1920 mg2 + rib_ini_b2253_1 -> rib_70_elo1_b2253_1_cplx. tl_elo_b2253_1_rib1, no gene assigned.
- 383 H2O + rib_70_elo1_b2253_1_cplx -> 383 EF-G.GDP + 383 EF-Tu.GDP + 28 ala1_tRNA + 22 ala2_tRNA + 17 arg1_tRNA + 2 argU_tRNA + 2 argX_tRNA + 11 asn1_tRNA + 16 asp1_tRNA + 4 cysT_tRNA + fmet_tRNA + 10 gln1_tRNA + 7 gln2_tRNA + 23 glu1_tRNA + 21 gly1_tRNA + 4 glyT_tRNA + 2 glyU_tRNA + 766 H+ + 14 hisR_tRNA + 29 ile1_tRNA + 11 leu1_tRNA + 7 leu2_tRNA + 10 leuU_tRNA + 2 leuW_tRNA + 7 leuZ_tRNA + 14 lys1_tRNA + 10 met1_tRNA + 1920 mg2 + 11 phe1_tRNA + 766 Phosphate + 9 pro1_tRNA + 3 pro2_tRNA + 3 proL_tRNA + 4 proM_tRNA + rib_70_elo2_b2253_1_cplx + 3 ser1_tRNA + ser2_tRNA + 2 ser3_tRNA + 5 serT_tRNA + 4 serV_tRNA + 12 thr1_tRNA + 3 thr2_tRNA + 9 thr3_tRNA + 5 thrU_tRNA + 6 trpT_tRNA + 10 tyr1_tRNA + 6 val1_tRNA + 9 val2_tRNA + 5 val3_tRNA. tl_elo_b2253_1_rib2, no gene assigned.
- 8448 EF-G.GTP + 616 EF-Tu.GTP.ala1-tRNA + 484 EF-Tu.GTP.ala2-tRNA + 374 EF-Tu.GTP.arg1-tRNA + 44 EF-Tu.GTP.argU-tRNA + 44 EF-Tu.GTP.argX-tRNA + 242 EF-Tu.GTP.asn1-tRNA + 352 EF-Tu.GTP.asp1-tRNA + 88 EF-Tu.GTP.cysT-tRNA + 220 EF-Tu.GTP.gln1-tRNA + 176 EF-Tu.GTP.gln2-tRNA + 506 EF-Tu.GTP.glu1-tRNA + 462 EF-Tu.GTP.gly1-tRNA + 88 EF-Tu.GTP.glyT-tRNA + 44 EF-Tu.GTP.glyU-tRNA + 308 EF-Tu.GTP.hisR-tRNA + 638 EF-Tu.GTP.ile1-tRNA + 242 EF-Tu.GTP.leu1-tRNA + 154 EF-Tu.GTP.leu2-tRNA + 220 EF-Tu.GTP.leuU-tRNA + 44 EF-Tu.GTP.leuW-tRNA + 154 EF-Tu.GTP.leuZ-tRNA + 308 EF-Tu.GTP.lys1-tRNA + 220 EF-Tu.GTP.met1-tRNA + 242 EF-Tu.GTP.phe1-tRNA + 198 EF-Tu.GTP.pro1-tRNA + 66 EF-Tu.GTP.pro2-tRNA + 66 EF-Tu.GTP.proL-tRNA + 88 EF-Tu.GTP.proM-tRNA + 66 EF-Tu.GTP.ser1-tRNA + 22 EF-Tu.GTP.ser2-tRNA + 44 EF-Tu.GTP.ser3-tRNA + 110 EF-Tu.GTP.serT-tRNA + 88 EF-Tu.GTP.serV-tRNA + 264 EF-Tu.GTP.thr1-tRNA + 66 EF-Tu.GTP.thr2-tRNA + 198 EF-Tu.GTP.thr3-tRNA + 110 EF-Tu.GTP.thrU-tRNA + 132 EF-Tu.GTP.trpT-tRNA + 220 EF-Tu.GTP.tyr1-tRNA + 132 EF-Tu.GTP.val1-tRNA + 198 EF-Tu.GTP.val2-tRNA + 110 EF-Tu.GTP.val3-tRNA + 42240 mg2 + rib_ini_b2253_22 -> rib_70_elo1_b2253_22_cplx. tl_elo_b2253_22_rib1, no gene assigned.
- 8426 H2O + rib_70_elo1_b2253_22_cplx -> 8426 EF-G.GDP + 8426 EF-Tu.GDP + 616 ala1_tRNA + 484 ala2_tRNA + 374 arg1_tRNA + 44 argU_tRNA + 44 argX_tRNA + 242 asn1_tRNA + 352 asp1_tRNA + 88 cysT_tRNA + 22 fmet_tRNA + 220 gln1_tRNA + 154 gln2_tRNA + 506 glu1_tRNA + 462 gly1_tRNA + 88 glyT_tRNA + 44 glyU_tRNA + 16852 H+ + 308 hisR_tRNA + 638 ile1_tRNA + 242 leu1_tRNA + 154 leu2_tRNA + 220 leuU_tRNA + 44 leuW_tRNA + 154 leuZ_tRNA + 308 lys1_tRNA + 220 met1_tRNA + 42240 mg2 + 242 phe1_tRNA + 16852 Phosphate + 198 pro1_tRNA + 66 pro2_tRNA + 66 proL_tRNA + 88 proM_tRNA + rib_70_elo2_b2253_22_cplx + 66 ser1_tRNA + 22 ser2_tRNA + 44 ser3_tRNA + 110 serT_tRNA + 88 serV_tRNA + 264 thr1_tRNA + 66 thr2_tRNA + 198 thr3_tRNA + 110 thrU_tRNA + 132 trpT_tRNA + 220 tyr1_tRNA + 132 val1_tRNA + 198 val2_tRNA + 110 val3_tRNA. tl_elo_b2253_22_rib2, no gene assigned.
- 5778 EF-G.GTP + 252 EF-Tu.GTP.ala1-tRNA + 180 EF-Tu.GTP.ala2-tRNA + 378 EF-Tu.GTP.arg1-tRNA + 36 EF-Tu.GTP.argW-tRNA + 18 EF-Tu.GTP.argX-tRNA + 198 EF-Tu.GTP.asn1-tRNA + 234 EF-Tu.GTP.asp1-tRNA + 72 EF-Tu.GTP.cysT-tRNA + 126 EF-Tu.GTP.gln1-tRNA + 72 EF-Tu.GTP.gln2-tRNA + 378 EF-Tu.GTP.glu1-tRNA + 252 EF-Tu.GTP.gly1-tRNA + 72 EF-Tu.GTP.glyT-tRNA + 54 EF-Tu.GTP.glyU-tRNA + 180 EF-Tu.GTP.hisR-tRNA + 540 EF-Tu.GTP.ile1-tRNA + 252 EF-Tu.GTP.leu1-tRNA + 72 EF-Tu.GTP.leu2-tRNA + 126 EF-Tu.GTP.leuU-tRNA + 36 EF-Tu.GTP.leuW-tRNA + 90 EF-Tu.GTP.leuZ-tRNA + 162 EF-Tu.GTP.lys1-tRNA + 198 EF-Tu.GTP.met1-tRNA + 270 EF-Tu.GTP.phe1-tRNA + 72 EF-Tu.GTP.pro1-tRNA + 18 EF-Tu.GTP.pro2-tRNA + 54 EF-Tu.GTP.proL-tRNA + 72 EF-Tu.GTP.proM-tRNA + 54 EF-Tu.GTP.ser1-tRNA + 18 EF-Tu.GTP.ser2-tRNA + 54 EF-Tu.GTP.ser3-tRNA + 36 EF-Tu.GTP.serT-tRNA + 216 EF-Tu.GTP.serV-tRNA + 180 EF-Tu.GTP.thr1-tRNA + 72 EF-Tu.GTP.thr2-tRNA + 18 EF-Tu.GTP.thr3-tRNA + 36 EF-Tu.GTP.thrU-tRNA + 36 EF-Tu.GTP.trpT-tRNA + 198 EF-Tu.GTP.tyr1-tRNA + 198 EF-Tu.GTP.val1-tRNA + 90 EF-Tu.GTP.val2-tRNA + 108 EF-Tu.GTP.val3-tRNA + 28890 mg2 + rib_ini_b2254_18 -> rib_70_elo1_b2254_18_cplx. tl_elo_b2254_18_rib1, no gene assigned.
- 5760 H2O + rib_70_elo1_b2254_18_cplx -> 5760 EF-G.GDP + 5760 EF-Tu.GDP + 252 ala1_tRNA + 180 ala2_tRNA + 378 arg1_tRNA + 36 argW_tRNA + 18 argX_tRNA + 198 asn1_tRNA + 234 asp1_tRNA + 72 cysT_tRNA + 18 fmet_tRNA + 126 gln1_tRNA + 72 gln2_tRNA + 360 glu1_tRNA + 252 gly1_tRNA + 72 glyT_tRNA + 54 glyU_tRNA + 11520 H+ + 180 hisR_tRNA + 540 ile1_tRNA + 252 leu1_tRNA + 72 leu2_tRNA + 126 leuU_tRNA + 36 leuW_tRNA + 90 leuZ_tRNA + 162 lys1_tRNA + 198 met1_tRNA + 28890 mg2 + 270 phe1_tRNA + 11520 Phosphate + 72 pro1_tRNA + 18 pro2_tRNA + 54 proL_tRNA + 72 proM_tRNA + rib_70_elo2_b2254_18_cplx + 54 ser1_tRNA + 18 ser2_tRNA + 54 ser3_tRNA + 36 serT_tRNA + 216 serV_tRNA + 180 thr1_tRNA + 72 thr2_tRNA + 18 thr3_tRNA + 36 thrU_tRNA + 36 trpT_tRNA + 198 tyr1_tRNA + 198 val1_tRNA + 90 val2_tRNA + 108 val3_tRNA. tl_elo_b2254_18_rib2, no gene assigned.
- 321 EF-G.GTP + 14 EF-Tu.GTP.ala1-tRNA + 10 EF-Tu.GTP.ala2-tRNA + 21 EF-Tu.GTP.arg1-tRNA + 2 EF-Tu.GTP.argW-tRNA + EF-Tu.GTP.argX-tRNA + 11 EF-Tu.GTP.asn1-tRNA + 13 EF-Tu.GTP.asp1-tRNA + 4 EF-Tu.GTP.cysT-tRNA + 7 EF-Tu.GTP.gln1-tRNA + 4 EF-Tu.GTP.gln2-tRNA + 21 EF-Tu.GTP.glu1-tRNA + 14 EF-Tu.GTP.gly1-tRNA + 4 EF-Tu.GTP.glyT-tRNA + 3 EF-Tu.GTP.glyU-tRNA + 10 EF-Tu.GTP.hisR-tRNA + 30 EF-Tu.GTP.ile1-tRNA + 14 EF-Tu.GTP.leu1-tRNA + 4 EF-Tu.GTP.leu2-tRNA + 7 EF-Tu.GTP.leuU-tRNA + 2 EF-Tu.GTP.leuW-tRNA + 5 EF-Tu.GTP.leuZ-tRNA + 9 EF-Tu.GTP.lys1-tRNA + 11 EF-Tu.GTP.met1-tRNA + 15 EF-Tu.GTP.phe1-tRNA + 4 EF-Tu.GTP.pro1-tRNA + EF-Tu.GTP.pro2-tRNA + 3 EF-Tu.GTP.proL-tRNA + 4 EF-Tu.GTP.proM-tRNA + 3 EF-Tu.GTP.ser1-tRNA + EF-Tu.GTP.ser2-tRNA + 3 EF-Tu.GTP.ser3-tRNA + 2 EF-Tu.GTP.serT-tRNA + 12 EF-Tu.GTP.serV-tRNA + 10 EF-Tu.GTP.thr1-tRNA + 4 EF-Tu.GTP.thr2-tRNA + EF-Tu.GTP.thr3-tRNA + 2 EF-Tu.GTP.thrU-tRNA + 2 EF-Tu.GTP.trpT-tRNA + 11 EF-Tu.GTP.tyr1-tRNA + 11 EF-Tu.GTP.val1-tRNA + 5 EF-Tu.GTP.val2-tRNA + 6 EF-Tu.GTP.val3-tRNA + 1605 mg2 + rib_ini_b2254_1 -> rib_70_elo1_b2254_1_cplx. tl_elo_b2254_1_rib1, no gene assigned.
- 320 H2O + rib_70_elo1_b2254_1_cplx -> 320 EF-G.GDP + 320 EF-Tu.GDP + 14 ala1_tRNA + 10 ala2_tRNA + 21 arg1_tRNA + 2 argW_tRNA + argX_tRNA + 11 asn1_tRNA + 13 asp1_tRNA + 4 cysT_tRNA + fmet_tRNA + 7 gln1_tRNA + 4 gln2_tRNA + 20 glu1_tRNA + 14 gly1_tRNA + 4 glyT_tRNA + 3 glyU_tRNA + 640 H+ + 10 hisR_tRNA + 30 ile1_tRNA + 14 leu1_tRNA + 4 leu2_tRNA + 7 leuU_tRNA + 2 leuW_tRNA + 5 leuZ_tRNA + 9 lys1_tRNA + 11 met1_tRNA + 1605 mg2 + 15 phe1_tRNA + 640 Phosphate + 4 pro1_tRNA + pro2_tRNA + 3 proL_tRNA + 4 proM_tRNA + rib_70_elo2_b2254_1_cplx + 3 ser1_tRNA + ser2_tRNA + 3 ser3_tRNA + 2 serT_tRNA + 12 serV_tRNA + 10 thr1_tRNA + 4 thr2_tRNA + thr3_tRNA + 2 thrU_tRNA + 2 trpT_tRNA + 11 tyr1_tRNA + 11 val1_tRNA + 5 val2_tRNA + 6 val3_tRNA. tl_elo_b2254_1_rib2, no gene assigned.
- 2889 EF-G.GTP + 126 EF-Tu.GTP.ala1-tRNA + 90 EF-Tu.GTP.ala2-tRNA + 189 EF-Tu.GTP.arg1-tRNA + 18 EF-Tu.GTP.argW-tRNA + 9 EF-Tu.GTP.argX-tRNA + 99 EF-Tu.GTP.asn1-tRNA + 117 EF-Tu.GTP.asp1-tRNA + 36 EF-Tu.GTP.cysT-tRNA + 63 EF-Tu.GTP.gln1-tRNA + 36 EF-Tu.GTP.gln2-tRNA + 189 EF-Tu.GTP.glu1-tRNA + 126 EF-Tu.GTP.gly1-tRNA + 36 EF-Tu.GTP.glyT-tRNA + 27 EF-Tu.GTP.glyU-tRNA + 90 EF-Tu.GTP.hisR-tRNA + 270 EF-Tu.GTP.ile1-tRNA + 126 EF-Tu.GTP.leu1-tRNA + 36 EF-Tu.GTP.leu2-tRNA + 63 EF-Tu.GTP.leuU-tRNA + 18 EF-Tu.GTP.leuW-tRNA + 45 EF-Tu.GTP.leuZ-tRNA + 81 EF-Tu.GTP.lys1-tRNA + 99 EF-Tu.GTP.met1-tRNA + 135 EF-Tu.GTP.phe1-tRNA + 36 EF-Tu.GTP.pro1-tRNA + 9 EF-Tu.GTP.pro2-tRNA + 27 EF-Tu.GTP.proL-tRNA + 36 EF-Tu.GTP.proM-tRNA + 27 EF-Tu.GTP.ser1-tRNA + 9 EF-Tu.GTP.ser2-tRNA + 27 EF-Tu.GTP.ser3-tRNA + 18 EF-Tu.GTP.serT-tRNA + 108 EF-Tu.GTP.serV-tRNA + 90 EF-Tu.GTP.thr1-tRNA + 36 EF-Tu.GTP.thr2-tRNA + 9 EF-Tu.GTP.thr3-tRNA + 18 EF-Tu.GTP.thrU-tRNA + 18 EF-Tu.GTP.trpT-tRNA + 99 EF-Tu.GTP.tyr1-tRNA + 99 EF-Tu.GTP.val1-tRNA + 45 EF-Tu.GTP.val2-tRNA + 54 EF-Tu.GTP.val3-tRNA + 14445 mg2 + rib_ini_b2254_9 -> rib_70_elo1_b2254_9_cplx. tl_elo_b2254_9_rib1, no gene assigned.
- 2880 H2O + rib_70_elo1_b2254_9_cplx -> 2880 EF-G.GDP + 2880 EF-Tu.GDP + 126 ala1_tRNA + 90 ala2_tRNA + 189 arg1_tRNA + 18 argW_tRNA + 9 argX_tRNA + 99 asn1_tRNA + 117 asp1_tRNA + 36 cysT_tRNA + 9 fmet_tRNA + 63 gln1_tRNA + 36 gln2_tRNA + 180 glu1_tRNA + 126 gly1_tRNA + 36 glyT_tRNA + 27 glyU_tRNA + 5760 H+ + 90 hisR_tRNA + 270 ile1_tRNA + 126 leu1_tRNA + 36 leu2_tRNA + 63 leuU_tRNA + 18 leuW_tRNA + 45 leuZ_tRNA + 81 lys1_tRNA + 99 met1_tRNA + 14445 mg2 + 135 phe1_tRNA + 5760 Phosphate + 36 pro1_tRNA + 9 pro2_tRNA + 27 proL_tRNA + 36 proM_tRNA + rib_70_elo2_b2254_9_cplx + 27 ser1_tRNA + 9 ser2_tRNA + 27 ser3_tRNA + 18 serT_tRNA + 108 serV_tRNA + 90 thr1_tRNA + 36 thr2_tRNA + 9 thr3_tRNA + 18 thrU_tRNA + 18 trpT_tRNA + 99 tyr1_tRNA + 99 val1_tRNA + 45 val2_tRNA + 54 val3_tRNA. tl_elo_b2254_9_rib2, no gene assigned.
- 12521 EF-G.GTP + 551 EF-Tu.GTP.ala1-tRNA + 456 EF-Tu.GTP.ala2-tRNA + 779 EF-Tu.GTP.arg1-tRNA + 38 EF-Tu.GTP.argU-tRNA + 38 EF-Tu.GTP.argX-tRNA + 532 EF-Tu.GTP.asn1-tRNA + 665 EF-Tu.GTP.asp1-tRNA + 209 EF-Tu.GTP.cysT-tRNA + 247 EF-Tu.GTP.gln1-tRNA + 133 EF-Tu.GTP.gln2-tRNA + 817 EF-Tu.GTP.glu1-tRNA + 722 EF-Tu.GTP.gly1-tRNA + 114 EF-Tu.GTP.glyT-tRNA + 76 EF-Tu.GTP.glyU-tRNA + 513 EF-Tu.GTP.hisR-tRNA + 950 EF-Tu.GTP.ile1-tRNA + 38 EF-Tu.GTP.ile2-tRNA + 703 EF-Tu.GTP.leu1-tRNA + 95 EF-Tu.GTP.leu2-tRNA + 247 EF-Tu.GTP.leuU-tRNA + 19 EF-Tu.GTP.leuW-tRNA + 133 EF-Tu.GTP.leuZ-tRNA + 475 EF-Tu.GTP.lys1-tRNA + 152 EF-Tu.GTP.met1-tRNA + 532 EF-Tu.GTP.phe1-tRNA + 399 EF-Tu.GTP.pro1-tRNA + 57 EF-Tu.GTP.pro2-tRNA + 57 EF-Tu.GTP.proL-tRNA + 152 EF-Tu.GTP.proM-tRNA + 57 EF-Tu.GTP.ser1-tRNA + 57 EF-Tu.GTP.ser2-tRNA + 133 EF-Tu.GTP.ser3-tRNA + 114 EF-Tu.GTP.serT-tRNA + 323 EF-Tu.GTP.serV-tRNA + 209 EF-Tu.GTP.thr1-tRNA + 95 EF-Tu.GTP.thr2-tRNA + 152 EF-Tu.GTP.thr3-tRNA + 57 EF-Tu.GTP.thrU-tRNA + 190 EF-Tu.GTP.trpT-tRNA + 437 EF-Tu.GTP.tyr1-tRNA + 380 EF-Tu.GTP.val1-tRNA + 171 EF-Tu.GTP.val2-tRNA + 247 EF-Tu.GTP.val3-tRNA + 62605 mg2 + rib_ini_b2255_19 -> rib_70_elo1_b2255_19_cplx. tl_elo_b2255_19_rib1, no gene assigned.
- 12502 H2O + rib_70_elo1_b2255_19_cplx -> 12502 EF-G.GDP + 12502 EF-Tu.GDP + 551 ala1_tRNA + 456 ala2_tRNA + 779 arg1_tRNA + 38 argU_tRNA + 38 argX_tRNA + 532 asn1_tRNA + 665 asp1_tRNA + 209 cysT_tRNA + 19 fmet_tRNA + 247 gln1_tRNA + 133 gln2_tRNA + 817 glu1_tRNA + 722 gly1_tRNA + 114 glyT_tRNA + 76 glyU_tRNA + 25004 H+ + 513 hisR_tRNA + 950 ile1_tRNA + 38 ile2_tRNA + 703 leu1_tRNA + 95 leu2_tRNA + 247 leuU_tRNA + 19 leuW_tRNA + 133 leuZ_tRNA + 475 lys1_tRNA + 152 met1_tRNA + 62605 mg2 + 532 phe1_tRNA + 25004 Phosphate + 399 pro1_tRNA + 57 pro2_tRNA + 57 proL_tRNA + 152 proM_tRNA + rib_70_elo2_b2255_19_cplx + 57 ser1_tRNA + 57 ser2_tRNA + 133 ser3_tRNA + 95 serT_tRNA + 323 serV_tRNA + 209 thr1_tRNA + 95 thr2_tRNA + 152 thr3_tRNA + 57 thrU_tRNA + 190 trpT_tRNA + 437 tyr1_tRNA + 380 val1_tRNA + 171 val2_tRNA + 247 val3_tRNA. tl_elo_b2255_19_rib2, no gene assigned.
- 659 EF-G.GTP + 29 EF-Tu.GTP.ala1-tRNA + 24 EF-Tu.GTP.ala2-tRNA + 41 EF-Tu.GTP.arg1-tRNA + 2 EF-Tu.GTP.argU-tRNA + 2 EF-Tu.GTP.argX-tRNA + 28 EF-Tu.GTP.asn1-tRNA + 35 EF-Tu.GTP.asp1-tRNA + 11 EF-Tu.GTP.cysT-tRNA + 13 EF-Tu.GTP.gln1-tRNA + 7 EF-Tu.GTP.gln2-tRNA + 43 EF-Tu.GTP.glu1-tRNA + 38 EF-Tu.GTP.gly1-tRNA + 6 EF-Tu.GTP.glyT-tRNA + 4 EF-Tu.GTP.glyU-tRNA + 27 EF-Tu.GTP.hisR-tRNA + 50 EF-Tu.GTP.ile1-tRNA + 2 EF-Tu.GTP.ile2-tRNA + 37 EF-Tu.GTP.leu1-tRNA + 5 EF-Tu.GTP.leu2-tRNA + 13 EF-Tu.GTP.leuU-tRNA + EF-Tu.GTP.leuW-tRNA + 7 EF-Tu.GTP.leuZ-tRNA + 25 EF-Tu.GTP.lys1-tRNA + 8 EF-Tu.GTP.met1-tRNA + 28 EF-Tu.GTP.phe1-tRNA + 21 EF-Tu.GTP.pro1-tRNA + 3 EF-Tu.GTP.pro2-tRNA + 3 EF-Tu.GTP.proL-tRNA + 8 EF-Tu.GTP.proM-tRNA + 3 EF-Tu.GTP.ser1-tRNA + 3 EF-Tu.GTP.ser2-tRNA + 7 EF-Tu.GTP.ser3-tRNA + 6 EF-Tu.GTP.serT-tRNA + 17 EF-Tu.GTP.serV-tRNA + 11 EF-Tu.GTP.thr1-tRNA + 5 EF-Tu.GTP.thr2-tRNA + 8 EF-Tu.GTP.thr3-tRNA + 3 EF-Tu.GTP.thrU-tRNA + 10 EF-Tu.GTP.trpT-tRNA + 23 EF-Tu.GTP.tyr1-tRNA + 20 EF-Tu.GTP.val1-tRNA + 9 EF-Tu.GTP.val2-tRNA + 13 EF-Tu.GTP.val3-tRNA + 3295 mg2 + rib_ini_b2255_1 -> rib_70_elo1_b2255_1_cplx. tl_elo_b2255_1_rib1, no gene assigned.
- 658 H2O + rib_70_elo1_b2255_1_cplx -> 658 EF-G.GDP + 658 EF-Tu.GDP + 29 ala1_tRNA + 24 ala2_tRNA + 41 arg1_tRNA + 2 argU_tRNA + 2 argX_tRNA + 28 asn1_tRNA + 35 asp1_tRNA + 11 cysT_tRNA + fmet_tRNA + 13 gln1_tRNA + 7 gln2_tRNA + 43 glu1_tRNA + 38 gly1_tRNA + 6 glyT_tRNA + 4 glyU_tRNA + 1316 H+ + 27 hisR_tRNA + 50 ile1_tRNA + 2 ile2_tRNA + 37 leu1_tRNA + 5 leu2_tRNA + 13 leuU_tRNA + leuW_tRNA + 7 leuZ_tRNA + 25 lys1_tRNA + 8 met1_tRNA + 3295 mg2 + 28 phe1_tRNA + 1316 Phosphate + 21 pro1_tRNA + 3 pro2_tRNA + 3 proL_tRNA + 8 proM_tRNA + rib_70_elo2_b2255_1_cplx + 3 ser1_tRNA + 3 ser2_tRNA + 7 ser3_tRNA + 5 serT_tRNA + 17 serV_tRNA + 11 thr1_tRNA + 5 thr2_tRNA + 8 thr3_tRNA + 3 thrU_tRNA + 10 trpT_tRNA + 23 tyr1_tRNA + 20 val1_tRNA + 9 val2_tRNA + 13 val3_tRNA. tl_elo_b2255_1_rib2, no gene assigned.
- 25042 EF-G.GTP + 1102 EF-Tu.GTP.ala1-tRNA + 912 EF-Tu.GTP.ala2-tRNA + 1558 EF-Tu.GTP.arg1-tRNA + 76 EF-Tu.GTP.argU-tRNA + 76 EF-Tu.GTP.argX-tRNA + 1064 EF-Tu.GTP.asn1-tRNA + 1330 EF-Tu.GTP.asp1-tRNA + 418 EF-Tu.GTP.cysT-tRNA + 494 EF-Tu.GTP.gln1-tRNA + 266 EF-Tu.GTP.gln2-tRNA + 1634 EF-Tu.GTP.glu1-tRNA + 1444 EF-Tu.GTP.gly1-tRNA + 228 EF-Tu.GTP.glyT-tRNA + 152 EF-Tu.GTP.glyU-tRNA + 1026 EF-Tu.GTP.hisR-tRNA + 1900 EF-Tu.GTP.ile1-tRNA + 76 EF-Tu.GTP.ile2-tRNA + 1406 EF-Tu.GTP.leu1-tRNA + 190 EF-Tu.GTP.leu2-tRNA + 494 EF-Tu.GTP.leuU-tRNA + 38 EF-Tu.GTP.leuW-tRNA + 266 EF-Tu.GTP.leuZ-tRNA + 950 EF-Tu.GTP.lys1-tRNA + 304 EF-Tu.GTP.met1-tRNA + 1064 EF-Tu.GTP.phe1-tRNA + 798 EF-Tu.GTP.pro1-tRNA + 114 EF-Tu.GTP.pro2-tRNA + 114 EF-Tu.GTP.proL-tRNA + 304 EF-Tu.GTP.proM-tRNA + 114 EF-Tu.GTP.ser1-tRNA + 114 EF-Tu.GTP.ser2-tRNA + 266 EF-Tu.GTP.ser3-tRNA + 228 EF-Tu.GTP.serT-tRNA + 646 EF-Tu.GTP.serV-tRNA + 418 EF-Tu.GTP.thr1-tRNA + 190 EF-Tu.GTP.thr2-tRNA + 304 EF-Tu.GTP.thr3-tRNA + 114 EF-Tu.GTP.thrU-tRNA + 380 EF-Tu.GTP.trpT-tRNA + 874 EF-Tu.GTP.tyr1-tRNA + 760 EF-Tu.GTP.val1-tRNA + 342 EF-Tu.GTP.val2-tRNA + 494 EF-Tu.GTP.val3-tRNA + 125210 mg2 + rib_ini_b2255_38 -> rib_70_elo1_b2255_38_cplx. tl_elo_b2255_38_rib1, no gene assigned.
- 25004 H2O + rib_70_elo1_b2255_38_cplx -> 25004 EF-G.GDP + 25004 EF-Tu.GDP + 1102 ala1_tRNA + 912 ala2_tRNA + 1558 arg1_tRNA + 76 argU_tRNA + 76 argX_tRNA + 1064 asn1_tRNA + 1330 asp1_tRNA + 418 cysT_tRNA + 38 fmet_tRNA + 494 gln1_tRNA + 266 gln2_tRNA + 1634 glu1_tRNA + 1444 gly1_tRNA + 228 glyT_tRNA + 152 glyU_tRNA + 50008 H+ + 1026 hisR_tRNA + 1900 ile1_tRNA + 76 ile2_tRNA + 1406 leu1_tRNA + 190 leu2_tRNA + 494 leuU_tRNA + 38 leuW_tRNA + 266 leuZ_tRNA + 950 lys1_tRNA + 304 met1_tRNA + 125210 mg2 + 1064 phe1_tRNA + 50008 Phosphate + 798 pro1_tRNA + 114 pro2_tRNA + 114 proL_tRNA + 304 proM_tRNA + rib_70_elo2_b2255_38_cplx + 114 ser1_tRNA + 114 ser2_tRNA + 266 ser3_tRNA + 190 serT_tRNA + 646 serV_tRNA + 418 thr1_tRNA + 190 thr2_tRNA + 304 thr3_tRNA + 114 thrU_tRNA + 380 trpT_tRNA + 874 tyr1_tRNA + 760 val1_tRNA + 342 val2_tRNA + 494 val3_tRNA. tl_elo_b2255_38_rib2, no gene assigned.
- 5015 EF-G.GTP + 289 EF-Tu.GTP.ala1-tRNA + 187 EF-Tu.GTP.ala2-tRNA + 357 EF-Tu.GTP.arg1-tRNA + 34 EF-Tu.GTP.argX-tRNA + 187 EF-Tu.GTP.asn1-tRNA + 272 EF-Tu.GTP.asp1-tRNA + 85 EF-Tu.GTP.cysT-tRNA + 85 EF-Tu.GTP.gln1-tRNA + 119 EF-Tu.GTP.gln2-tRNA + 306 EF-Tu.GTP.glu1-tRNA + 391 EF-Tu.GTP.gly1-tRNA + 68 EF-Tu.GTP.glyT-tRNA + 17 EF-Tu.GTP.glyU-tRNA + 187 EF-Tu.GTP.hisR-tRNA + 323 EF-Tu.GTP.ile1-tRNA + 170 EF-Tu.GTP.leu1-tRNA + 85 EF-Tu.GTP.leu2-tRNA + 136 EF-Tu.GTP.leuU-tRNA + 102 EF-Tu.GTP.leuZ-tRNA + 187 EF-Tu.GTP.lys1-tRNA + 68 EF-Tu.GTP.met1-tRNA + 153 EF-Tu.GTP.phe1-tRNA + 119 EF-Tu.GTP.pro1-tRNA + 34 EF-Tu.GTP.pro2-tRNA + 17 EF-Tu.GTP.proL-tRNA + 51 EF-Tu.GTP.proM-tRNA + 17 EF-Tu.GTP.ser2-tRNA + 17 EF-Tu.GTP.ser3-tRNA + 51 EF-Tu.GTP.serT-tRNA + 119 EF-Tu.GTP.serV-tRNA + 119 EF-Tu.GTP.thr1-tRNA + 34 EF-Tu.GTP.thr2-tRNA + 51 EF-Tu.GTP.thr3-tRNA + 34 EF-Tu.GTP.thrU-tRNA + 187 EF-Tu.GTP.trpT-tRNA + 68 EF-Tu.GTP.tyr1-tRNA + 170 EF-Tu.GTP.val1-tRNA + 51 EF-Tu.GTP.val2-tRNA + 68 EF-Tu.GTP.val3-tRNA + 25075 mg2 + rib_ini_b2256_17 -> rib_70_elo1_b2256_17_cplx. tl_elo_b2256_17_rib1, no gene assigned.
- 4998 H2O + rib_70_elo1_b2256_17_cplx -> 4998 EF-G.GDP + 4998 EF-Tu.GDP + 289 ala1_tRNA + 187 ala2_tRNA + 340 arg1_tRNA + 34 argX_tRNA + 187 asn1_tRNA + 272 asp1_tRNA + 85 cysT_tRNA + 17 fmet_tRNA + 85 gln1_tRNA + 119 gln2_tRNA + 306 glu1_tRNA + 391 gly1_tRNA + 68 glyT_tRNA + 17 glyU_tRNA + 9996 H+ + 187 hisR_tRNA + 323 ile1_tRNA + 170 leu1_tRNA + 85 leu2_tRNA + 136 leuU_tRNA + 102 leuZ_tRNA + 187 lys1_tRNA + 68 met1_tRNA + 25075 mg2 + 153 phe1_tRNA + 9996 Phosphate + 119 pro1_tRNA + 34 pro2_tRNA + 17 proL_tRNA + 51 proM_tRNA + rib_70_elo2_b2256_17_cplx + 17 ser2_tRNA + 17 ser3_tRNA + 51 serT_tRNA + 119 serV_tRNA + 119 thr1_tRNA + 34 thr2_tRNA + 51 thr3_tRNA + 34 thrU_tRNA + 187 trpT_tRNA + 68 tyr1_tRNA + 170 val1_tRNA + 51 val2_tRNA + 68 val3_tRNA. tl_elo_b2256_17_rib2, no gene assigned.
- 295 EF-G.GTP + 17 EF-Tu.GTP.ala1-tRNA + 11 EF-Tu.GTP.ala2-tRNA + 21 EF-Tu.GTP.arg1-tRNA + 2 EF-Tu.GTP.argX-tRNA + 11 EF-Tu.GTP.asn1-tRNA + 16 EF-Tu.GTP.asp1-tRNA + 5 EF-Tu.GTP.cysT-tRNA + 5 EF-Tu.GTP.gln1-tRNA + 7 EF-Tu.GTP.gln2-tRNA + 18 EF-Tu.GTP.glu1-tRNA + 23 EF-Tu.GTP.gly1-tRNA + 4 EF-Tu.GTP.glyT-tRNA + EF-Tu.GTP.glyU-tRNA + 11 EF-Tu.GTP.hisR-tRNA + 19 EF-Tu.GTP.ile1-tRNA + 10 EF-Tu.GTP.leu1-tRNA + 5 EF-Tu.GTP.leu2-tRNA + 8 EF-Tu.GTP.leuU-tRNA + 6 EF-Tu.GTP.leuZ-tRNA + 11 EF-Tu.GTP.lys1-tRNA + 4 EF-Tu.GTP.met1-tRNA + 9 EF-Tu.GTP.phe1-tRNA + 7 EF-Tu.GTP.pro1-tRNA + 2 EF-Tu.GTP.pro2-tRNA + EF-Tu.GTP.proL-tRNA + 3 EF-Tu.GTP.proM-tRNA + EF-Tu.GTP.ser2-tRNA + EF-Tu.GTP.ser3-tRNA + 3 EF-Tu.GTP.serT-tRNA + 7 EF-Tu.GTP.serV-tRNA + 7 EF-Tu.GTP.thr1-tRNA + 2 EF-Tu.GTP.thr2-tRNA + 3 EF-Tu.GTP.thr3-tRNA + 2 EF-Tu.GTP.thrU-tRNA + 11 EF-Tu.GTP.trpT-tRNA + 4 EF-Tu.GTP.tyr1-tRNA + 10 EF-Tu.GTP.val1-tRNA + 3 EF-Tu.GTP.val2-tRNA + 4 EF-Tu.GTP.val3-tRNA + 1475 mg2 + rib_ini_b2256_1 -> rib_70_elo1_b2256_1_cplx. tl_elo_b2256_1_rib1, no gene assigned.
- 294 H2O + rib_70_elo1_b2256_1_cplx -> 294 EF-G.GDP + 294 EF-Tu.GDP + 17 ala1_tRNA + 11 ala2_tRNA + 20 arg1_tRNA + 2 argX_tRNA + 11 asn1_tRNA + 16 asp1_tRNA + 5 cysT_tRNA + fmet_tRNA + 5 gln1_tRNA + 7 gln2_tRNA + 18 glu1_tRNA + 23 gly1_tRNA + 4 glyT_tRNA + glyU_tRNA + 588 H+ + 11 hisR_tRNA + 19 ile1_tRNA + 10 leu1_tRNA + 5 leu2_tRNA + 8 leuU_tRNA + 6 leuZ_tRNA + 11 lys1_tRNA + 4 met1_tRNA + 1475 mg2 + 9 phe1_tRNA + 588 Phosphate + 7 pro1_tRNA + 2 pro2_tRNA + proL_tRNA + 3 proM_tRNA + rib_70_elo2_b2256_1_cplx + ser2_tRNA + ser3_tRNA + 3 serT_tRNA + 7 serV_tRNA + 7 thr1_tRNA + 2 thr2_tRNA + 3 thr3_tRNA + 2 thrU_tRNA + 11 trpT_tRNA + 4 tyr1_tRNA + 10 val1_tRNA + 3 val2_tRNA + 4 val3_tRNA. tl_elo_b2256_1_rib2, no gene assigned.
- 2360 EF-G.GTP + 136 EF-Tu.GTP.ala1-tRNA + 88 EF-Tu.GTP.ala2-tRNA + 168 EF-Tu.GTP.arg1-tRNA + 16 EF-Tu.GTP.argX-tRNA + 88 EF-Tu.GTP.asn1-tRNA + 128 EF-Tu.GTP.asp1-tRNA + 40 EF-Tu.GTP.cysT-tRNA + 40 EF-Tu.GTP.gln1-tRNA + 56 EF-Tu.GTP.gln2-tRNA + 144 EF-Tu.GTP.glu1-tRNA + 184 EF-Tu.GTP.gly1-tRNA + 32 EF-Tu.GTP.glyT-tRNA + 8 EF-Tu.GTP.glyU-tRNA + 88 EF-Tu.GTP.hisR-tRNA + 152 EF-Tu.GTP.ile1-tRNA + 80 EF-Tu.GTP.leu1-tRNA + 40 EF-Tu.GTP.leu2-tRNA + 64 EF-Tu.GTP.leuU-tRNA + 48 EF-Tu.GTP.leuZ-tRNA + 88 EF-Tu.GTP.lys1-tRNA + 32 EF-Tu.GTP.met1-tRNA + 72 EF-Tu.GTP.phe1-tRNA + 56 EF-Tu.GTP.pro1-tRNA + 16 EF-Tu.GTP.pro2-tRNA + 8 EF-Tu.GTP.proL-tRNA + 24 EF-Tu.GTP.proM-tRNA + 8 EF-Tu.GTP.ser2-tRNA + 8 EF-Tu.GTP.ser3-tRNA + 24 EF-Tu.GTP.serT-tRNA + 56 EF-Tu.GTP.serV-tRNA + 56 EF-Tu.GTP.thr1-tRNA + 16 EF-Tu.GTP.thr2-tRNA + 24 EF-Tu.GTP.thr3-tRNA + 16 EF-Tu.GTP.thrU-tRNA + 88 EF-Tu.GTP.trpT-tRNA + 32 EF-Tu.GTP.tyr1-tRNA + 80 EF-Tu.GTP.val1-tRNA + 24 EF-Tu.GTP.val2-tRNA + 32 EF-Tu.GTP.val3-tRNA + 11800 mg2 + rib_ini_b2256_8 -> rib_70_elo1_b2256_8_cplx. tl_elo_b2256_8_rib1, no gene assigned.
- 2352 H2O + rib_70_elo1_b2256_8_cplx -> 2352 EF-G.GDP + 2352 EF-Tu.GDP + 136 ala1_tRNA + 88 ala2_tRNA + 160 arg1_tRNA + 16 argX_tRNA + 88 asn1_tRNA + 128 asp1_tRNA + 40 cysT_tRNA + 8 fmet_tRNA + 40 gln1_tRNA + 56 gln2_tRNA + 144 glu1_tRNA + 184 gly1_tRNA + 32 glyT_tRNA + 8 glyU_tRNA + 4704 H+ + 88 hisR_tRNA + 152 ile1_tRNA + 80 leu1_tRNA + 40 leu2_tRNA + 64 leuU_tRNA + 48 leuZ_tRNA + 88 lys1_tRNA + 32 met1_tRNA + 11800 mg2 + 72 phe1_tRNA + 4704 Phosphate + 56 pro1_tRNA + 16 pro2_tRNA + 8 proL_tRNA + 24 proM_tRNA + rib_70_elo2_b2256_8_cplx + 8 ser2_tRNA + 8 ser3_tRNA + 24 serT_tRNA + 56 serV_tRNA + 56 thr1_tRNA + 16 thr2_tRNA + 24 thr3_tRNA + 16 thrU_tRNA + 88 trpT_tRNA + 32 tyr1_tRNA + 80 val1_tRNA + 24 val2_tRNA + 32 val3_tRNA. tl_elo_b2256_8_rib2, no gene assigned.
- 8784 EF-G.GTP + 608 EF-Tu.GTP.ala1-tRNA + 256 EF-Tu.GTP.ala2-tRNA + 304 EF-Tu.GTP.arg1-tRNA + 48 EF-Tu.GTP.argU-tRNA + 48 EF-Tu.GTP.argX-tRNA + 240 EF-Tu.GTP.asn1-tRNA + 288 EF-Tu.GTP.asp1-tRNA + 112 EF-Tu.GTP.cysT-tRNA + 128 EF-Tu.GTP.gln1-tRNA + 160 EF-Tu.GTP.gln2-tRNA + 256 EF-Tu.GTP.glu1-tRNA + 368 EF-Tu.GTP.gly1-tRNA + 144 EF-Tu.GTP.glyT-tRNA + 96 EF-Tu.GTP.glyU-tRNA + 128 EF-Tu.GTP.hisR-tRNA + 576 EF-Tu.GTP.ile1-tRNA + 32 EF-Tu.GTP.ile2-tRNA + 544 EF-Tu.GTP.leu1-tRNA + 112 EF-Tu.GTP.leu2-tRNA + 320 EF-Tu.GTP.leuU-tRNA + 64 EF-Tu.GTP.leuW-tRNA + 128 EF-Tu.GTP.leuZ-tRNA + 304 EF-Tu.GTP.lys1-tRNA + 192 EF-Tu.GTP.met1-tRNA + 560 EF-Tu.GTP.phe1-tRNA + 208 EF-Tu.GTP.pro1-tRNA + 80 EF-Tu.GTP.pro2-tRNA + 112 EF-Tu.GTP.proL-tRNA + 48 EF-Tu.GTP.proM-tRNA + 80 EF-Tu.GTP.ser1-tRNA + 16 EF-Tu.GTP.ser2-tRNA + 64 EF-Tu.GTP.ser3-tRNA + 48 EF-Tu.GTP.serT-tRNA + 240 EF-Tu.GTP.serV-tRNA + 144 EF-Tu.GTP.thr1-tRNA + 96 EF-Tu.GTP.thr2-tRNA + 112 EF-Tu.GTP.thr3-tRNA + 96 EF-Tu.GTP.thrU-tRNA + 448 EF-Tu.GTP.trpT-tRNA + 384 EF-Tu.GTP.tyr1-tRNA + 304 EF-Tu.GTP.val1-tRNA + 176 EF-Tu.GTP.val2-tRNA + 112 EF-Tu.GTP.val3-tRNA + 43920 mg2 + rib_ini_b2257_16 -> rib_70_elo1_b2257_16_cplx. tl_elo_b2257_16_rib1, no gene assigned.
- 8768 H2O + rib_70_elo1_b2257_16_cplx -> 8768 EF-G.GDP + 8768 EF-Tu.GDP + 608 ala1_tRNA + 256 ala2_tRNA + 304 arg1_tRNA + 48 argU_tRNA + 48 argX_tRNA + 240 asn1_tRNA + 288 asp1_tRNA + 112 cysT_tRNA + 16 fmet_tRNA + 128 gln1_tRNA + 160 gln2_tRNA + 256 glu1_tRNA + 368 gly1_tRNA + 144 glyT_tRNA + 96 glyU_tRNA + 17536 H+ + 128 hisR_tRNA + 576 ile1_tRNA + 32 ile2_tRNA + 544 leu1_tRNA + 112 leu2_tRNA + 320 leuU_tRNA + 64 leuW_tRNA + 128 leuZ_tRNA + 288 lys1_tRNA + 192 met1_tRNA + 43920 mg2 + 560 phe1_tRNA + 17536 Phosphate + 208 pro1_tRNA + 80 pro2_tRNA + 112 proL_tRNA + 48 proM_tRNA + rib_70_elo2_b2257_16_cplx + 80 ser1_tRNA + 16 ser2_tRNA + 64 ser3_tRNA + 48 serT_tRNA + 240 serV_tRNA + 144 thr1_tRNA + 96 thr2_tRNA + 112 thr3_tRNA + 96 thrU_tRNA + 448 trpT_tRNA + 384 tyr1_tRNA + 304 val1_tRNA + 176 val2_tRNA + 112 val3_tRNA. tl_elo_b2257_16_rib2, no gene assigned.
- 549 EF-G.GTP + 38 EF-Tu.GTP.ala1-tRNA + 16 EF-Tu.GTP.ala2-tRNA + 19 EF-Tu.GTP.arg1-tRNA + 3 EF-Tu.GTP.argU-tRNA + 3 EF-Tu.GTP.argX-tRNA + 15 EF-Tu.GTP.asn1-tRNA + 18 EF-Tu.GTP.asp1-tRNA + 7 EF-Tu.GTP.cysT-tRNA + 8 EF-Tu.GTP.gln1-tRNA + 10 EF-Tu.GTP.gln2-tRNA + 16 EF-Tu.GTP.glu1-tRNA + 23 EF-Tu.GTP.gly1-tRNA + 9 EF-Tu.GTP.glyT-tRNA + 6 EF-Tu.GTP.glyU-tRNA + 8 EF-Tu.GTP.hisR-tRNA + 36 EF-Tu.GTP.ile1-tRNA + 2 EF-Tu.GTP.ile2-tRNA + 34 EF-Tu.GTP.leu1-tRNA + 7 EF-Tu.GTP.leu2-tRNA + 20 EF-Tu.GTP.leuU-tRNA + 4 EF-Tu.GTP.leuW-tRNA + 8 EF-Tu.GTP.leuZ-tRNA + 19 EF-Tu.GTP.lys1-tRNA + 12 EF-Tu.GTP.met1-tRNA + 35 EF-Tu.GTP.phe1-tRNA + 13 EF-Tu.GTP.pro1-tRNA + 5 EF-Tu.GTP.pro2-tRNA + 7 EF-Tu.GTP.proL-tRNA + 3 EF-Tu.GTP.proM-tRNA + 5 EF-Tu.GTP.ser1-tRNA + EF-Tu.GTP.ser2-tRNA + 4 EF-Tu.GTP.ser3-tRNA + 3 EF-Tu.GTP.serT-tRNA + 15 EF-Tu.GTP.serV-tRNA + 9 EF-Tu.GTP.thr1-tRNA + 6 EF-Tu.GTP.thr2-tRNA + 7 EF-Tu.GTP.thr3-tRNA + 6 EF-Tu.GTP.thrU-tRNA + 28 EF-Tu.GTP.trpT-tRNA + 24 EF-Tu.GTP.tyr1-tRNA + 19 EF-Tu.GTP.val1-tRNA + 11 EF-Tu.GTP.val2-tRNA + 7 EF-Tu.GTP.val3-tRNA + 2745 mg2 + rib_ini_b2257_1 -> rib_70_elo1_b2257_1_cplx. tl_elo_b2257_1_rib1, no gene assigned.
- 548 H2O + rib_70_elo1_b2257_1_cplx -> 548 EF-G.GDP + 548 EF-Tu.GDP + 38 ala1_tRNA + 16 ala2_tRNA + 19 arg1_tRNA + 3 argU_tRNA + 3 argX_tRNA + 15 asn1_tRNA + 18 asp1_tRNA + 7 cysT_tRNA + fmet_tRNA + 8 gln1_tRNA + 10 gln2_tRNA + 16 glu1_tRNA + 23 gly1_tRNA + 9 glyT_tRNA + 6 glyU_tRNA + 1096 H+ + 8 hisR_tRNA + 36 ile1_tRNA + 2 ile2_tRNA + 34 leu1_tRNA + 7 leu2_tRNA + 20 leuU_tRNA + 4 leuW_tRNA + 8 leuZ_tRNA + 18 lys1_tRNA + 12 met1_tRNA + 2745 mg2 + 35 phe1_tRNA + 1096 Phosphate + 13 pro1_tRNA + 5 pro2_tRNA + 7 proL_tRNA + 3 proM_tRNA + rib_70_elo2_b2257_1_cplx + 5 ser1_tRNA + ser2_tRNA + 4 ser3_tRNA + 3 serT_tRNA + 15 serV_tRNA + 9 thr1_tRNA + 6 thr2_tRNA + 7 thr3_tRNA + 6 thrU_tRNA + 28 trpT_tRNA + 24 tyr1_tRNA + 19 val1_tRNA + 11 val2_tRNA + 7 val3_tRNA. tl_elo_b2257_1_rib2, no gene assigned.
- 17568 EF-G.GTP + 1216 EF-Tu.GTP.ala1-tRNA + 512 EF-Tu.GTP.ala2-tRNA + 608 EF-Tu.GTP.arg1-tRNA + 96 EF-Tu.GTP.argU-tRNA + 96 EF-Tu.GTP.argX-tRNA + 480 EF-Tu.GTP.asn1-tRNA + 576 EF-Tu.GTP.asp1-tRNA + 224 EF-Tu.GTP.cysT-tRNA + 256 EF-Tu.GTP.gln1-tRNA + 320 EF-Tu.GTP.gln2-tRNA + 512 EF-Tu.GTP.glu1-tRNA + 736 EF-Tu.GTP.gly1-tRNA + 288 EF-Tu.GTP.glyT-tRNA + 192 EF-Tu.GTP.glyU-tRNA + 256 EF-Tu.GTP.hisR-tRNA + 1152 EF-Tu.GTP.ile1-tRNA + 64 EF-Tu.GTP.ile2-tRNA + 1088 EF-Tu.GTP.leu1-tRNA + 224 EF-Tu.GTP.leu2-tRNA + 640 EF-Tu.GTP.leuU-tRNA + 128 EF-Tu.GTP.leuW-tRNA + 256 EF-Tu.GTP.leuZ-tRNA + 608 EF-Tu.GTP.lys1-tRNA + 384 EF-Tu.GTP.met1-tRNA + 1120 EF-Tu.GTP.phe1-tRNA + 416 EF-Tu.GTP.pro1-tRNA + 160 EF-Tu.GTP.pro2-tRNA + 224 EF-Tu.GTP.proL-tRNA + 96 EF-Tu.GTP.proM-tRNA + 160 EF-Tu.GTP.ser1-tRNA + 32 EF-Tu.GTP.ser2-tRNA + 128 EF-Tu.GTP.ser3-tRNA + 96 EF-Tu.GTP.serT-tRNA + 480 EF-Tu.GTP.serV-tRNA + 288 EF-Tu.GTP.thr1-tRNA + 192 EF-Tu.GTP.thr2-tRNA + 224 EF-Tu.GTP.thr3-tRNA + 192 EF-Tu.GTP.thrU-tRNA + 896 EF-Tu.GTP.trpT-tRNA + 768 EF-Tu.GTP.tyr1-tRNA + 608 EF-Tu.GTP.val1-tRNA + 352 EF-Tu.GTP.val2-tRNA + 224 EF-Tu.GTP.val3-tRNA + 87840 mg2 + rib_ini_b2257_32 -> rib_70_elo1_b2257_32_cplx. tl_elo_b2257_32_rib1, no gene assigned.
- 17536 H2O + rib_70_elo1_b2257_32_cplx -> 17536 EF-G.GDP + 17536 EF-Tu.GDP + 1216 ala1_tRNA + 512 ala2_tRNA + 608 arg1_tRNA + 96 argU_tRNA + 96 argX_tRNA + 480 asn1_tRNA + 576 asp1_tRNA + 224 cysT_tRNA + 32 fmet_tRNA + 256 gln1_tRNA + 320 gln2_tRNA + 512 glu1_tRNA + 736 gly1_tRNA + 288 glyT_tRNA + 192 glyU_tRNA + 35072 H+ + 256 hisR_tRNA + 1152 ile1_tRNA + 64 ile2_tRNA + 1088 leu1_tRNA + 224 leu2_tRNA + 640 leuU_tRNA + 128 leuW_tRNA + 256 leuZ_tRNA + 576 lys1_tRNA + 384 met1_tRNA + 87840 mg2 + 1120 phe1_tRNA + 35072 Phosphate + 416 pro1_tRNA + 160 pro2_tRNA + 224 proL_tRNA + 96 proM_tRNA + rib_70_elo2_b2257_32_cplx + 160 ser1_tRNA + 32 ser2_tRNA + 128 ser3_tRNA + 96 serT_tRNA + 480 serV_tRNA + 288 thr1_tRNA + 192 thr2_tRNA + 224 thr3_tRNA + 192 thrU_tRNA + 896 trpT_tRNA + 768 tyr1_tRNA + 608 val1_tRNA + 352 val2_tRNA + 224 val3_tRNA. tl_elo_b2257_32_rib2, no gene assigned.
- 127 EF-G.GTP + 9 EF-Tu.GTP.ala1-tRNA + 5 EF-Tu.GTP.ala2-tRNA + EF-Tu.GTP.arg1-tRNA + EF-Tu.GTP.argX-tRNA + 2 EF-Tu.GTP.asp1-tRNA + 2 EF-Tu.GTP.cysT-tRNA + 2 EF-Tu.GTP.gln2-tRNA + EF-Tu.GTP.glu1-tRNA + 5 EF-Tu.GTP.gly1-tRNA + 2 EF-Tu.GTP.glyT-tRNA + 3 EF-Tu.GTP.glyU-tRNA + 3 EF-Tu.GTP.hisR-tRNA + 6 EF-Tu.GTP.ile1-tRNA + EF-Tu.GTP.ile2-tRNA + 14 EF-Tu.GTP.leu1-tRNA + 2 EF-Tu.GTP.leu2-tRNA + 6 EF-Tu.GTP.leuU-tRNA + 2 EF-Tu.GTP.leuW-tRNA + 5 EF-Tu.GTP.leuZ-tRNA + 5 EF-Tu.GTP.lys1-tRNA + 6 EF-Tu.GTP.met1-tRNA + 7 EF-Tu.GTP.phe1-tRNA + 2 EF-Tu.GTP.pro1-tRNA + 2 EF-Tu.GTP.proL-tRNA + EF-Tu.GTP.ser1-tRNA + EF-Tu.GTP.ser3-tRNA + 2 EF-Tu.GTP.serT-tRNA + 7 EF-Tu.GTP.serV-tRNA + EF-Tu.GTP.thr2-tRNA + 3 EF-Tu.GTP.thr3-tRNA + EF-Tu.GTP.thrU-tRNA + 5 EF-Tu.GTP.trpT-tRNA + 5 EF-Tu.GTP.tyr1-tRNA + 4 EF-Tu.GTP.val1-tRNA + EF-Tu.GTP.val2-tRNA + 2 EF-Tu.GTP.val3-tRNA + 635 mg2 + rib_ini_b2258_1 -> rib_70_elo1_b2258_1_cplx. tl_elo_b2258_1_rib1, no gene assigned.
- 126 H2O + rib_70_elo1_b2258_1_cplx -> 126 EF-G.GDP + 126 EF-Tu.GDP + 9 ala1_tRNA + 5 ala2_tRNA + arg1_tRNA + argX_tRNA + 2 asp1_tRNA + 2 cysT_tRNA + fmet_tRNA + 2 gln2_tRNA + glu1_tRNA + 5 gly1_tRNA + 2 glyT_tRNA + 3 glyU_tRNA + 252 H+ + 3 hisR_tRNA + 6 ile1_tRNA + ile2_tRNA + 14 leu1_tRNA + 2 leu2_tRNA + 6 leuU_tRNA + 2 leuW_tRNA + 5 leuZ_tRNA + 5 lys1_tRNA + 6 met1_tRNA + 635 mg2 + 7 phe1_tRNA + 252 Phosphate + 2 pro1_tRNA + 2 proL_tRNA + rib_70_elo2_b2258_1_cplx + ser1_tRNA + ser3_tRNA + 2 serT_tRNA + 7 serV_tRNA + thr2_tRNA + 3 thr3_tRNA + thrU_tRNA + 5 trpT_tRNA + 4 tyr1_tRNA + 4 val1_tRNA + val2_tRNA + 2 val3_tRNA. tl_elo_b2258_1_rib2, no gene assigned.
- 381 EF-G.GTP + 27 EF-Tu.GTP.ala1-tRNA + 15 EF-Tu.GTP.ala2-tRNA + 3 EF-Tu.GTP.arg1-tRNA + 3 EF-Tu.GTP.argX-tRNA + 6 EF-Tu.GTP.asp1-tRNA + 6 EF-Tu.GTP.cysT-tRNA + 6 EF-Tu.GTP.gln2-tRNA + 3 EF-Tu.GTP.glu1-tRNA + 15 EF-Tu.GTP.gly1-tRNA + 6 EF-Tu.GTP.glyT-tRNA + 9 EF-Tu.GTP.glyU-tRNA + 9 EF-Tu.GTP.hisR-tRNA + 18 EF-Tu.GTP.ile1-tRNA + 3 EF-Tu.GTP.ile2-tRNA + 42 EF-Tu.GTP.leu1-tRNA + 6 EF-Tu.GTP.leu2-tRNA + 18 EF-Tu.GTP.leuU-tRNA + 6 EF-Tu.GTP.leuW-tRNA + 15 EF-Tu.GTP.leuZ-tRNA + 15 EF-Tu.GTP.lys1-tRNA + 18 EF-Tu.GTP.met1-tRNA + 21 EF-Tu.GTP.phe1-tRNA + 6 EF-Tu.GTP.pro1-tRNA + 6 EF-Tu.GTP.proL-tRNA + 3 EF-Tu.GTP.ser1-tRNA + 3 EF-Tu.GTP.ser3-tRNA + 6 EF-Tu.GTP.serT-tRNA + 21 EF-Tu.GTP.serV-tRNA + 3 EF-Tu.GTP.thr2-tRNA + 9 EF-Tu.GTP.thr3-tRNA + 3 EF-Tu.GTP.thrU-tRNA + 15 EF-Tu.GTP.trpT-tRNA + 15 EF-Tu.GTP.tyr1-tRNA + 12 EF-Tu.GTP.val1-tRNA + 3 EF-Tu.GTP.val2-tRNA + 6 EF-Tu.GTP.val3-tRNA + 1905 mg2 + rib_ini_b2258_3 -> rib_70_elo1_b2258_3_cplx. tl_elo_b2258_3_rib1, no gene assigned.
- 378 H2O + rib_70_elo1_b2258_3_cplx -> 378 EF-G.GDP + 378 EF-Tu.GDP + 27 ala1_tRNA + 15 ala2_tRNA + 3 arg1_tRNA + 3 argX_tRNA + 6 asp1_tRNA + 6 cysT_tRNA + 3 fmet_tRNA + 6 gln2_tRNA + 3 glu1_tRNA + 15 gly1_tRNA + 6 glyT_tRNA + 9 glyU_tRNA + 756 H+ + 9 hisR_tRNA + 18 ile1_tRNA + 3 ile2_tRNA + 42 leu1_tRNA + 6 leu2_tRNA + 18 leuU_tRNA + 6 leuW_tRNA + 15 leuZ_tRNA + 15 lys1_tRNA + 18 met1_tRNA + 1905 mg2 + 21 phe1_tRNA + 756 Phosphate + 6 pro1_tRNA + 6 proL_tRNA + rib_70_elo2_b2258_3_cplx + 3 ser1_tRNA + 3 ser3_tRNA + 6 serT_tRNA + 21 serV_tRNA + 3 thr2_tRNA + 9 thr3_tRNA + 3 thrU_tRNA + 15 trpT_tRNA + 12 tyr1_tRNA + 12 val1_tRNA + 3 val2_tRNA + 6 val3_tRNA. tl_elo_b2258_3_rib2, no gene assigned.
- 889 EF-G.GTP + 63 EF-Tu.GTP.ala1-tRNA + 35 EF-Tu.GTP.ala2-tRNA + 7 EF-Tu.GTP.arg1-tRNA + 7 EF-Tu.GTP.argX-tRNA + 14 EF-Tu.GTP.asp1-tRNA + 14 EF-Tu.GTP.cysT-tRNA + 14 EF-Tu.GTP.gln2-tRNA + 7 EF-Tu.GTP.glu1-tRNA + 35 EF-Tu.GTP.gly1-tRNA + 14 EF-Tu.GTP.glyT-tRNA + 21 EF-Tu.GTP.glyU-tRNA + 21 EF-Tu.GTP.hisR-tRNA + 42 EF-Tu.GTP.ile1-tRNA + 7 EF-Tu.GTP.ile2-tRNA + 98 EF-Tu.GTP.leu1-tRNA + 14 EF-Tu.GTP.leu2-tRNA + 42 EF-Tu.GTP.leuU-tRNA + 14 EF-Tu.GTP.leuW-tRNA + 35 EF-Tu.GTP.leuZ-tRNA + 35 EF-Tu.GTP.lys1-tRNA + 42 EF-Tu.GTP.met1-tRNA + 49 EF-Tu.GTP.phe1-tRNA + 14 EF-Tu.GTP.pro1-tRNA + 14 EF-Tu.GTP.proL-tRNA + 7 EF-Tu.GTP.ser1-tRNA + 7 EF-Tu.GTP.ser3-tRNA + 14 EF-Tu.GTP.serT-tRNA + 49 EF-Tu.GTP.serV-tRNA + 7 EF-Tu.GTP.thr2-tRNA + 21 EF-Tu.GTP.thr3-tRNA + 7 EF-Tu.GTP.thrU-tRNA + 35 EF-Tu.GTP.trpT-tRNA + 35 EF-Tu.GTP.tyr1-tRNA + 28 EF-Tu.GTP.val1-tRNA + 7 EF-Tu.GTP.val2-tRNA + 14 EF-Tu.GTP.val3-tRNA + 4445 mg2 + rib_ini_b2258_7 -> rib_70_elo1_b2258_7_cplx. tl_elo_b2258_7_rib1, no gene assigned.
- 882 H2O + rib_70_elo1_b2258_7_cplx -> 882 EF-G.GDP + 882 EF-Tu.GDP + 63 ala1_tRNA + 35 ala2_tRNA + 7 arg1_tRNA + 7 argX_tRNA + 14 asp1_tRNA + 14 cysT_tRNA + 7 fmet_tRNA + 14 gln2_tRNA + 7 glu1_tRNA + 35 gly1_tRNA + 14 glyT_tRNA + 21 glyU_tRNA + 1764 H+ + 21 hisR_tRNA + 42 ile1_tRNA + 7 ile2_tRNA + 98 leu1_tRNA + 14 leu2_tRNA + 42 leuU_tRNA + 14 leuW_tRNA + 35 leuZ_tRNA + 35 lys1_tRNA + 42 met1_tRNA + 4445 mg2 + 49 phe1_tRNA + 1764 Phosphate + 14 pro1_tRNA + 14 proL_tRNA + rib_70_elo2_b2258_7_cplx + 7 ser1_tRNA + 7 ser3_tRNA + 14 serT_tRNA + 49 serV_tRNA + 7 thr2_tRNA + 21 thr3_tRNA + 7 thrU_tRNA + 35 trpT_tRNA + 28 tyr1_tRNA + 28 val1_tRNA + 7 val2_tRNA + 14 val3_tRNA. tl_elo_b2258_7_rib2, no gene assigned.
- 5850 EF-G.GTP + 377 EF-Tu.GTP.ala1-tRNA + 156 EF-Tu.GTP.ala2-tRNA + 273 EF-Tu.GTP.arg1-tRNA + 91 EF-Tu.GTP.argX-tRNA + 182 EF-Tu.GTP.asn1-tRNA + 221 EF-Tu.GTP.asp1-tRNA + 91 EF-Tu.GTP.cysT-tRNA + 169 EF-Tu.GTP.gln1-tRNA + 182 EF-Tu.GTP.gln2-tRNA + 390 EF-Tu.GTP.glu1-tRNA + 338 EF-Tu.GTP.gly1-tRNA + 65 EF-Tu.GTP.glyT-tRNA + 65 EF-Tu.GTP.glyU-tRNA + 156 EF-Tu.GTP.hisR-tRNA + 182 EF-Tu.GTP.ile1-tRNA + 351 EF-Tu.GTP.leu1-tRNA + 143 EF-Tu.GTP.leu2-tRNA + 130 EF-Tu.GTP.leuU-tRNA + 39 EF-Tu.GTP.leuW-tRNA + 117 EF-Tu.GTP.leuZ-tRNA + 156 EF-Tu.GTP.lys1-tRNA + 104 EF-Tu.GTP.met1-tRNA + 169 EF-Tu.GTP.phe1-tRNA + 234 EF-Tu.GTP.pro1-tRNA + 26 EF-Tu.GTP.pro2-tRNA + 39 EF-Tu.GTP.proL-tRNA + 26 EF-Tu.GTP.proM-tRNA + 65 EF-Tu.GTP.ser1-tRNA + 39 EF-Tu.GTP.ser2-tRNA + 52 EF-Tu.GTP.ser3-tRNA + 52 EF-Tu.GTP.serT-tRNA + 91 EF-Tu.GTP.serV-tRNA + 65 EF-Tu.GTP.thr1-tRNA + 39 EF-Tu.GTP.thr2-tRNA + 156 EF-Tu.GTP.thr3-tRNA + 13 EF-Tu.GTP.thrU-tRNA + 221 EF-Tu.GTP.trpT-tRNA + 78 EF-Tu.GTP.tyr1-tRNA + 273 EF-Tu.GTP.val1-tRNA + 91 EF-Tu.GTP.val2-tRNA + 143 EF-Tu.GTP.val3-tRNA + 29250 mg2 + rib_ini_b2260_13 -> rib_70_elo1_b2260_13_cplx. tl_elo_b2260_13_rib1, no gene assigned.
- 5837 H2O + rib_70_elo1_b2260_13_cplx -> 5837 EF-G.GDP + 5837 EF-Tu.GDP + 377 ala1_tRNA + 156 ala2_tRNA + 273 arg1_tRNA + 91 argX_tRNA + 182 asn1_tRNA + 221 asp1_tRNA + 91 cysT_tRNA + 13 fmet_tRNA + 169 gln1_tRNA + 169 gln2_tRNA + 390 glu1_tRNA + 338 gly1_tRNA + 65 glyT_tRNA + 65 glyU_tRNA + 11674 H+ + 156 hisR_tRNA + 182 ile1_tRNA + 351 leu1_tRNA + 143 leu2_tRNA + 130 leuU_tRNA + 39 leuW_tRNA + 117 leuZ_tRNA + 156 lys1_tRNA + 104 met1_tRNA + 29250 mg2 + 169 phe1_tRNA + 11674 Phosphate + 234 pro1_tRNA + 26 pro2_tRNA + 39 proL_tRNA + 26 proM_tRNA + rib_70_elo2_b2260_13_cplx + 65 ser1_tRNA + 39 ser2_tRNA + 52 ser3_tRNA + 52 serT_tRNA + 91 serV_tRNA + 65 thr1_tRNA + 39 thr2_tRNA + 156 thr3_tRNA + 13 thrU_tRNA + 221 trpT_tRNA + 78 tyr1_tRNA + 273 val1_tRNA + 91 val2_tRNA + 143 val3_tRNA. tl_elo_b2260_13_rib2, no gene assigned.